YL2 (AGStecher/OMM12-Resource): succinate to chytochrome c oxidase via cytochrome c6
Organism: Bifidobacterium animalis
6 reactions and 1 gene.

1. fumarate reductase (rxn08527_c0), EC 1.3.5.1
   Fumarate + Menaquinol 8 → Succinate + Menaquinone 8  (cytosol)
   Genes: QQQ89984_1

2. fumarate reductase complex (i.e. FRD, involved in anaerobic respiration, repressed in aerobic respiration) (rxn09272_c0), EC 1.3.5.1
   Succinate + Ubiquinone-8 → Fumarate + Ubiquinol-8  (cytosol)
   Genes: QQQ89984_1

3. fumarate reductase (rxn08528_c0), EC 1.3.5.1
   Fumarate + 2-Demethylmenaquinol 8 → Succinate + 2-Demethylmenaquinone 8  (cytosol)
   Genes: QQQ89984_1

4. Succinic dehydrogenase (rxn09417_c0), EC 1.3.5.1
   Succinate + Ubiquinone-6 → Fumarate + Ubiquinol-6  (cytosol)
   Genes: QQQ89984_1

5. succinate dehydrogenase (menaquinol 7:0 proton) (rxn13706_c0), EC 1.3.5.1
   Fumarate [cytosol] + mql7 [extracellular space] ⇌ Succinate [cytosol] + Menaquinone 7 [extracellular space]
   Genes: QQQ89984_1

6. succinate dehydrogenase (methylmenaquinol 7: 0proton) (rxn13707_c0), EC 1.3.5.1
   Fumarate [cytosol] + methymenaquinol 7 [extracellular space] → Succinate [cytosol] + methylmenaquinone 7 [extracellular space]
   Genes: QQQ89984_1